Path2Models BMID000000140234: Polycyclic aromatic hydrocarbon degradation
Organism: Variovorax paradoxus (strain S110)
3 reactions and 6 genes.
The model assigns no subsystems; reactions are grouped by the KEGG pathway of their KEGG reaction, so a group may be only a fragment of its pathway. Arrows are two-way because the pipeline did not curate directions.

- 2 H(+) + 3-carboxy-cis,cis-muconate(3-) ⇌ 3,4-dihydroxybenzoate + dioxygen in the intracellular. Protocatechuate:oxygen 3,4-oxidoreductase (decyclizing) (EC 1.13.11.3), encoded by Vapar_2786 or Vapar_4464 or Vapar_4465.
- 2 H(+) + NADH(2-) + salicylate + dioxygen ⇌ CO(2) + catechol + H2O + NAD(+) in the intracellular. salicylate,NADH:oxygen oxidoreductase (1-hydroxylating, decarboxylating) (EC 1.14.13.1), encoded by Vapar_0355 or Vapar_1445 or Vapar_3162.
- 2 H(+) + NADH(2-) + 1-hydroxy-2-naphthoate + dioxygen ⇌ CO(2) + H2O + NAD(+) + naphthalene-1,2-diol in the intracellular. 1-hydroxy-2-naphthoate,NADH:oxygen oxidoreductase (2-hydroxylating, decarboxylating) (EC 1.14.13.1, 1.14.13.135), encoded by Vapar_0355 or Vapar_1445 or Vapar_3162.